Cardiolipin Biosynthesis CL(16:1(9Z)/18:1(9Z)/20:5(5Z,8Z,11Z,14Z,17Z)/20:2(11Z,14Z)) (SMP0210145)

Organism: Homo sapiens
Category: Metabolic

Summary
Cardiolipin (CL) is an important component of the inner mitochondrial membrane where it constitutes about 20% of the total lipid composition. It is essential for the optimal function of numerous enzymes that are involved in mitochondrial energy metabolism (Wikipedia). Cardiolipin biosynthesis occurs mainly in the mitochondria, but there also exists an alternative synthesis route for CDP-diacylglycerol that takes place in the endoplasmic reticulum. This second route may supplement this pathway. All membrane-localized enzymes are coloured dark green in the image. First, dihydroxyacetone phosphate (or glycerone phosphate) from glycolysis is used by the cytosolic enzyme glycerol-3-phosphate dehydrogenase [NAD(+)] to synthesize sn-glycerol 3-phosphate. Second, the mitochondrial outer membrane enzyme glycerol-3-phosphate acyltransferase esterifies an acyl-group to the sn-1 position of sn-glycerol 3-phosphate to form 1-acyl-sn-glycerol 3-phosphate (lysophosphatidic acid or LPA). Third, the enzyme 1-acyl-sn-glycerol-3-phosphate acyltransferase converts LPA into phosphatidic acid (PA or 1,2-diacyl-sn-glycerol 3-phosphate) by esterifying an acyl-group to the sn-2 position of the glycerol backbone. PA is then transferred to the inner mitochondrial membrane to continue cardiolipin synthesis. Fourth, magnesium-dependent phosphatidate cytidylyltransferase catalyzes the conversion of PA into CDP-diacylglycerol. Fifth, CDP-diacylglycerol--glycerol-3-phosphate 3-phosphatidyltransferase synthesizes phosphatidylglycerophosphate (PGP). Sixth, phosphatidylglycerophosphatase and protein-tyrosine phosphatase dephosphorylates PGP to form phosphatidylglycerol (PG). Last, cardiolipin synthase catalyzes the synthesis of cardiolipin by transferring a phosphatidyl group from a second CDP-diacylglycerol to PG. It requires a divalent metal cation cofactor.

References
PMID 16678169, PMID 21173190, PMID 22409430, PMID 18238778, PMID 24549054, PMID 7772607, PMID 14702039, PMID 17974005